A KEGG organism pathway
Organism: Bombus pascuorum (common carder bee) (Eukaryotes > Animals > Insects > Hymenoptera) (part 4 of 9)
Genes are placed on KEGG's reference pathway by orthology. The organism may not use every step.

Reaction sequence 58:
Step 2: GDP-4-dehydro-6-deoxy-D-mannose <=> GDP-L-fucose. GDP-L-fucose + NADP+ <=> GDP-4-dehydro-6-deoxy-D-mannose + NADPH + H+ (R05692, EC 1.1.1.271). Catalysed by GDP-L-fucose synthase: Gmer (132916124).

Reaction sequence 59 (genes listed for only part of it):
Step 1: L-Lysine <=> N6-(L-1,3-Dicarboxypropyl)-L-lysine. N6-(L-1,3-Dicarboxypropyl)-L-lysine + NADP+ + H2O <=> L-Lysine + 2-Oxoglutarate + NADPH + H+ (R00716, EC 1.5.1.8). Catalysed by alpha-aminoadipic semialdehyde synthase: LKRSDH (132908982).
Step 2: N6-(L-1,3-Dicarboxypropyl)-L-lysine <=> L-2-Aminoadipate 6-semialdehyde. N6-(L-1,3-Dicarboxypropyl)-L-lysine + NAD+ + H2O <=> L-Glutamate + L-2-Aminoadipate 6-semialdehyde + NADH + H+ (R02313, EC 1.5.1.9). Catalysed by alpha-aminoadipic semialdehyde synthase: LKRSDH.
Step 3: L-2-Aminoadipate 6-semialdehyde <=> L-2-Aminoadipate. L-2-Aminoadipate 6-semialdehyde + NAD+ + H2O <=> L-2-Aminoadipate + NADH + H+ (R03102, EC 1.2.1.31). Catalysed by aldehyde dehydrogenase family 7 member A1: Aldh7A1 (132906509). Alternatively: L-2-Aminoadipate 6-semialdehyde + NADP+ + H2O <=> L-2-Aminoadipate + NADPH + H+ (R03103, EC 1.2.1.31). Catalysed by aldehyde dehydrogenase family 7 member A1: Aldh7A1.
Step 4: L-2-Aminoadipate <=> 2-Oxoadipate. L-2-Aminoadipate + 2-Oxoglutarate <=> 2-Oxoadipate + L-Glutamate (R01939, EC 2.6.1.39). Catalysed by kynurenine/2-aminoadipate aminotransferase: 132911022, 132912431.
Step 5: 2-Oxoadipate + Enzyme N6-(lipoyl)lysine => [Dihydrolipoyllysine-residue succinyltransferase] S-glutaryldihydrolipoyllysine. 2-Oxoadipate + Enzyme N6-(lipoyl)lysine <=> [Dihydrolipoyllysine-residue succinyltransferase] S-glutaryldihydrolipoyllysine + CO2 (R01940, EC 1.2.4.-). Catalysed by 2-oxoadipate dehydrogenase E1 component: 132908501. Alternatively: 2-Oxoadipate + Thiamin diphosphate <=> 4-Carboxy-1-hydroxybutyryl-ThPP + CO2 (R13166, EC 1.2.4.-). Catalysed by 2-oxoadipate dehydrogenase E1 component: 132908501. Then: 4-Carboxy-1-hydroxybutyryl-ThPP + Enzyme N6-(lipoyl)lysine <=> [Dihydrolipoyllysine-residue succinyltransferase] S-glutaryldihydrolipoyllysine + Thiamin diphosphate (R13167, EC 1.2.4.-). Catalysed by 2-oxoadipate dehydrogenase E1 component: 132908501.
Step 6: [Dihydrolipoyllysine-residue succinyltransferase] S-glutaryldihydrolipoyllysine => Glutaryl-CoA. Glutaryl-CoA + Enzyme N6-(dihydrolipoyl)lysine <=> CoA + [Dihydrolipoyllysine-residue succinyltransferase] S-glutaryldihydrolipoyllysine (R02571, EC 2.3.1.61). Catalysed by 2-oxoglutarate dehydrogenase E2 component (dihydrolipoamide succinyltransferase): 132912881.
Alternative to steps 5-6: 2-Oxoadipate <=> Glutaryl-CoA. 2-Oxoadipate + CoA + NAD+ <=> Glutaryl-CoA + CO2 + NADH + H+ (R01933, EC 1.2.1.-). Catalysed by dihydrolipoyl dehydrogenase: 132914118; 2-oxoglutarate dehydrogenase E2 component (dihydrolipoamide succinyltransferase): 132912881; 2-oxoadipate dehydrogenase E1 component: 132908501.
Step 7: New starting compound: Enzyme N6-(dihydrolipoyl)lysine <=> Enzyme N6-(lipoyl)lysine. Reaction R07618 (132914118), as in step 6 of reaction sequence 5.
Step 8: From the product of step 6: Glutaryl-CoA <=> Crotonoyl-CoA. Glutaryl-CoA + Electron-transferring flavoprotein <=> Crotonoyl-CoA + Reduced electron-transferring flavoprotein + CO2 (R02488, EC 1.3.8.6). Catalysed by glutaryl-CoA dehydrogenase: 132906734.
Step 9: Crotonoyl-CoA <=> (S)-3-Hydroxybutanoyl-CoA. Reaction R03026 (Echs1, Mtpalpha), as in step 26 of reaction sequence 2.
Step 10: (S)-3-Hydroxybutanoyl-CoA <=> Acetoacetyl-CoA. Reaction R01975. No gene is listed for this step.

Reaction sequence 60 (genes listed for only part of it):
Step 1: D-Ribulose 1,5-bisphosphate <=> 2-Phosphoglycolate + 3-Phospho-D-glycerate. Reaction R03140. No gene is listed for this step.
Step 2: 2-Phosphoglycolate <=> Glycolate. 2-Phosphoglycolate + H2O <=> Glycolate + Orthophosphate (R01334, EC 3.1.3.18). Catalysed by phosphoglycolate phosphatase: 132907455.
Step 3: Glycolate + Oxygen <=> Glyoxylate + Hydrogen peroxide (R00475, EC 1.1.3.15). Catalysed by (S)-2-hydroxy-acid oxidase: Hao (132912519).
Step 4: Hydrogen peroxide => Oxygen. 2 Hydrogen peroxide <=> Oxygen + 2 H2O (R00009, EC 1.11.1.6). Catalysed by catalase: Cat (132915716).
Step 5: From the product of step 3: Glyoxylate + L-Glutamate <=> 2-Oxoglutarate + Glycine. Glycine + 2-Oxoglutarate <=> Glyoxylate + L-Glutamate (R00372, EC 2.6.1.44). Catalysed by alanine-glyoxylate transaminase / (R)-3-amino-2-methylpropionate-pyruvate transaminase: 132907280; alanine-glyoxylate transaminase / serine-glyoxylate transaminase / serine-pyruvate transaminase: Agxt (132916857).
Alternative to step 5: Glyoxylate <=> Glycine. L-Alanine + Glyoxylate <=> Pyruvate + Glycine (R00369, EC 2.6.1.44). Catalysed by alanine-glyoxylate transaminase / (R)-3-amino-2-methylpropionate-pyruvate transaminase: 132907280; alanine-glyoxylate transaminase / serine-glyoxylate transaminase / serine-pyruvate transaminase: Agxt.
Step 6: Glycine <=> L-Serine. Reaction R00945 (Shmt), as in step 1 of reaction sequence 24.
Step 7: L-Serine + Glyoxylate <=> Hydroxypyruvate + Glycine (R00588, EC 2.6.1.45). Catalysed by alanine-glyoxylate transaminase / serine-glyoxylate transaminase / serine-pyruvate transaminase: Agxt.
Step 8: Hydroxypyruvate <=> D-Glycerate. D-Glycerate + NAD+ <=> Hydroxypyruvate + NADH + H+ (R01388, EC 1.1.1.81). Catalysed by glyoxylate/hydroxypyruvate reductase: 132907204, 132909690. Alternatively: D-Glycerate + NADP+ <=> Hydroxypyruvate + NADPH + H+ (R01392, EC 1.1.1.79, 1.1.1.81). Catalysed by glyoxylate/hydroxypyruvate reductase: 132907204, 132909690.
Step 9: D-Glycerate <=> 3-Phospho-D-glycerate. Reaction R01514. No gene is listed for this step.
Step 10: From the product of step 7: Glycine <=> Ammonia. Reaction R01221 (132914744, 132914118, 132913227, ppl), as in step 4 of reaction sequence 35.

Reaction sequence 61 (genes listed for only part of it):
Step 1: GTP <=> Formamidopyrimidine nucleoside triphosphate. Reaction R00428 (Pu), as in step 1 of reaction sequence 20.
Step 2: Formamidopyrimidine nucleoside triphosphate <=> 2,5-Diaminopyrimidine nucleoside triphosphate. Reaction R05046 (Pu), as in step 2 of reaction sequence 20.
Step 3: 2,5-Diaminopyrimidine nucleoside triphosphate <=> 2,5-Diamino-6-(5'-triphosphoryl-3',4'-trihydroxy-2'-oxopentyl)-amino-4-oxopyrimidine. Reaction R05048 (Pu), as in step 3 of reaction sequence 20.
Step 4: 2,5-Diamino-6-(5'-triphosphoryl-3',4'-trihydroxy-2'-oxopentyl)-amino-4-oxopyrimidine <=> 7,8-Dihydroneopterin 3'-triphosphate. Reaction R04639 (Pu), as in step 4 of reaction sequence 20.
Step 5: 7,8-Dihydroneopterin 3'-triphosphate <=> Dihydroneopterin phosphate. Reaction R04638. No gene is listed for this step.
Step 6: Dihydroneopterin phosphate <=> 7,8-Dihydroneopterin. Reaction R04621. No gene is listed for this step.
Alternative to steps 5-6: 7,8-Dihydroneopterin 3'-triphosphate <=> 7,8-Dihydroneopterin. 7,8-Dihydroneopterin 3'-triphosphate + 3 H2O <=> 7,8-Dihydroneopterin + 3 Orthophosphate (R04620, EC 3.1.3.1). Catalysed by alkaline phosphatase: 132908414, 132913275, 132916364.
Step 7: 7,8-Dihydroneopterin <=> 6-(Hydroxymethyl)-7,8-dihydropterin. Reaction R03504. No gene is listed for this step.
Step 8: 6-(Hydroxymethyl)-7,8-dihydropterin <=> 6-Hydroxymethyl-7,8-dihydropterin diphosphate. Reaction R03503. No gene is listed for this step.
Step 9: From the product of step 7: 6-(Hydroxymethyl)-7,8-dihydropterin <=> Dihydropteroate. Reaction R03066. No gene is listed for this step.
Step 10: From the product of step 8: 6-Hydroxymethyl-7,8-dihydropterin diphosphate <=> Dihydropteroate. Reaction R03067. No gene is listed for this step.
Step 11: Dihydropteroate <=> Dihydrofolate. ATP + Dihydropteroate + L-Glutamate <=> ADP + Orthophosphate + Dihydrofolate (R02237, EC 6.3.2.17). Catalysed by folylpolyglutamate synthase: Fpgs1 (132905327).
Step 12: Dihydrofolate <=> Tetrahydrofolate. Tetrahydrofolate + NAD+ <=> Dihydrofolate + NADH + H+ (R00936, EC 1.5.1.3). Catalysed by dihydrofolate reductase: Dhfr (132911471). Alternatively: Tetrahydrofolate + NADP+ <=> Dihydrofolate + NADPH + H+ (R00939, EC 1.5.1.3). Catalysed by dihydrofolate reductase: Dhfr.

Reaction sequence 62 (genes listed for only part of it):
Step 1: L-Methionine <=> S-Adenosyl-L-methionine. Reaction R00177 (Sam-S), as in step 1 of reaction sequence 31.
Step 2: S-Adenosyl-L-methionine <=> S-Adenosylmethioninamine. S-Adenosyl-L-methionine + H+ <=> S-Adenosylmethioninamine + CO2 (R00178, EC 4.1.1.50). Catalysed by S-adenosylmethionine decarboxylase: SamDC (132909259).
Step 3: S-Adenosylmethioninamine <=> 5'-Methylthioadenosine. S-Adenosylmethioninamine + Putrescine <=> 5'-Methylthioadenosine + Spermidine (R01920, EC 2.5.1.16). Catalysed by spermidine synthase: SpdS (132911105).
Step 4: 5'-Methylthioadenosine <=> 5-Methylthio-D-ribose. Reaction R01401. No gene is listed for this step.
Step 5: 5-Methylthio-D-ribose <=> S-Methyl-5-thio-D-ribose 1-phosphate. Reaction R04143. No gene is listed for this step.
Alternative to steps 4-5: 5'-Methylthioadenosine <=> S-Methyl-5-thio-D-ribose 1-phosphate. 5'-Methylthioadenosine + Orthophosphate <=> Adenine + S-Methyl-5-thio-D-ribose 1-phosphate (R01402, EC 2.4.2.28). Catalysed by 5'-methylthioadenosine phosphorylase: 132912578.
Step 6: S-Methyl-5-thio-D-ribose 1-phosphate <=> S-Methyl-5-thio-D-ribulose 1-phosphate (R04420, EC 5.3.1.23). Catalysed by methylthioribose-1-phosphate isomerase: 132906583.
Step 7: S-Methyl-5-thio-D-ribulose 1-phosphate <=> 2,3-Diketo-5-methylthiopentyl-1-phosphate. S-Methyl-5-thio-D-ribulose 1-phosphate <=> 2,3-Diketo-5-methylthiopentyl-1-phosphate + H2O (R07392, EC 4.2.1.109). Catalysed by methylthioribulose-1-phosphate dehydratase: 132910598.
Step 8: 2,3-Diketo-5-methylthiopentyl-1-phosphate <=> 2-Hydroxy-3-keto-5-methylthiopentenyl-1-phosphate. Reaction R07393. No gene is listed for this step.
Step 9: 2-Hydroxy-3-keto-5-methylthiopentenyl-1-phosphate <=> 1,2-Dihydroxy-5-(methylthio)pent-1-en-3-one. Reaction R07394. No gene is listed for this step.
Step 10: 1,2-Dihydroxy-5-(methylthio)pent-1-en-3-one <=> 4-Methylthio-2-oxobutanoic acid. 1,2-Dihydroxy-5-(methylthio)pent-1-en-3-one + Oxygen <=> 4-Methylthio-2-oxobutanoic acid + Formate (R07364, EC 1.13.11.54). Catalysed by 1,2-dihydroxy-3-keto-5-methylthiopentene dioxygenase: Adi1 (132912186).
Step 11: 4-Methylthio-2-oxobutanoic acid <=> L-Methionine. 4-Methylthio-2-oxobutanoic acid + L-Glutamate <=> L-Methionine + 2-Oxoglutarate (R07396, EC 2.6.1.5). Catalysed by tyrosine aminotransferase: Tat.

Reaction sequence 63 (genes listed for only part of it):
Step 1: 1-Phosphatidyl-D-myo-inositol <=> (GlcNAc)1 (Ino-P)1. UDP-N-acetyl-D-glucosamine + 1-Phosphatidyl-D-myo-inositol <=> UDP + G00143 (R05916, EC 2.4.1.198). Catalysed by phosphatidylinositol N-acetylglucosaminyltransferase subunit A: PIG-A (132914531); phosphatidylinositol N-acetylglucosaminyltransferase subunit C: PIG-C (132907500); phosphatidylinositol N-acetylglucosaminyltransferase subunit P: PIG-P (132916193).
Step 2: (GlcNAc)1 (Ino-P)1 <=> (GlcN)1 (Ino-P)1. G00143 + H2O <=> G00144 + Acetate (R05917, EC 3.5.1.89). Catalysed by N-acetylglucosaminylphosphatidylinositol deacetylase: PIG-L (132907979).
Step 3: (GlcN)1 (Ino-P)1 <=> (GlcN)1 (Ino(acyl)-P)1. Reaction R05918. No gene is listed for this step.
Step 4: (GlcN)1 (Ino(acyl)-P)1 <=> (GlcN)1 (Ino(acyl)-P)1 (Man)1. Dolichyl phosphate D-mannose + G00145 <=> Dolichyl phosphate + G00146 (R05919, EC 2.4.1.-). Catalysed by GPI mannosyltransferase 1 subunit M: PIG-M (132908385); GPI mannosyltransferase 1 subunit X: 132905877.
Step 5: (GlcN)1 (Ino(acyl)-P)1 (Man)1 <=> (GlcN)1 (Ino(acyl)-P)1 (Man)2. G00146 + Dolichyl phosphate D-mannose <=> G13128 + Dolichyl phosphate (R12350, EC 2.4.1.-). Catalysed by GPI mannosyltransferase 2: 132910225.
Step 6: (GlcN)1 (Ino(acyl)-P)1 (Man)2 <=> (GlcN)1 (Ino(acyl)-P)1 (Man)2 (EtN)1 (P)1. G13128 + Phosphatidylethanolamine <=> G00148 + 1,2-Diacyl-sn-glycerol (R12351, EC 2.7.-.-). Catalysed by GPI ethanolamine phosphate transferase 1: 132912876.
Step 7: (GlcN)1 (Ino(acyl)-P)1 (Man)2 (EtN)1 (P)1 <=> (GlcN)1 (Ino(acyl)-P)1 (Man)3 (EtN)1 (P)1. Dolichyl phosphate D-mannose + G00148 <=> Dolichyl phosphate + G00149 (R05922, EC 2.4.1.-). Catalysed by GPI mannosyltransferase 3: PIG-B (132909548).
Step 8: (GlcN)1 (Ino(acyl)-P)1 (Man)3 (EtN)1 (P)1 <=> (GlcN)1 (Ino(acyl)-P)1 (Man)3 (EtN)2 (P)2. Phosphatidylethanolamine + G00149 <=> 1,2-Diacyl-sn-glycerol + G13044 (R08107, EC 2.7.-.-). Catalysed by GPI ethanolamine phosphate transferase 2/3 subunit F: PIG-F (132909802); GPI ethanolamine phosphate transferase 3 subunit O: PIG-O (132916847).
Step 9: (GlcN)1 (Ino(acyl)-P)1 (Man)3 (EtN)2 (P)2 <=> (GlcN)1 (Ino(acyl)-P)1 (Man)3 (EtN)3 (P)3. Phosphatidylethanolamine + G13044 <=> 1,2-Diacyl-sn-glycerol + G13152 (R12702, EC 2.7.-.-). Catalysed by GPI ethanolamine phosphate transferase 2/3 subunit F: PIG-F; ethanolamine phosphate transferase 2 subunit G: PIG-G (132913425).

Reaction sequence 64 (genes listed for only part of it):
Step 1: L-Glutamate <=> L-Glutamyl-tRNA(Glu). tRNA(Glu) + L-Glutamate + ATP <=> L-Glutamyl-tRNA(Glu) + Diphosphate + AMP (R05578, EC 6.1.1.17). Catalysed by glutamyl-tRNA synthetase: GluRS-m (132909245); bifunctional glutamyl/prolyl-tRNA synthetase: GluProRS (132915449).
Step 2: L-Glutamyl-tRNA(Glu) <=> (S)-4-Amino-5-oxopentanoate. Reaction R04109. No gene is listed for this step.
Step 3: (S)-4-Amino-5-oxopentanoate <=> 5-Aminolevulinate. Reaction R02272. No gene is listed for this step.
Step 4: 5-Aminolevulinate <=> Porphobilinogen. Reaction R00036. No gene is listed for this step.
Step 5: Porphobilinogen <=> Hydroxymethylbilane. 4 Porphobilinogen + H2O <=> Hydroxymethylbilane + 4 Ammonia (R00084, EC 2.5.1.61). Catalysed by hydroxymethylbilane synthase: l(3)02640 (132908022).
Step 6: Hydroxymethylbilane <=> Uroporphyrinogen III. Hydroxymethylbilane <=> Uroporphyrinogen III + H2O (R03165, EC 4.2.1.75). Catalysed by uroporphyrinogen-III synthase: Uros1 (132913057).
Step 7: Uroporphyrinogen III <=> Coproporphyrinogen III. Uroporphyrinogen III <=> Coproporphyrinogen III + 4 CO2 (R03197, EC 4.1.1.37). Catalysed by uroporphyrinogen decarboxylase: Urod (132912600).
Step 8: Coproporphyrinogen III <=> Protoporphyrinogen IX. Coproporphyrinogen III + Oxygen <=> Protoporphyrinogen IX + 2 CO2 + 2 H2O (R03220, EC 1.3.3.3). Catalysed by coproporphyrinogen III oxidase: Coprox (132911944).
Step 9: Protoporphyrinogen IX <=> Protoporphyrin. Protoporphyrinogen IX + 3 Oxygen <=> Protoporphyrin + 3 Hydrogen peroxide (R03222, EC 1.3.3.4). Catalysed by protoporphyrinogen/coproporphyrinogen III oxidase: Ppox (132906623).
Step 10: Protoporphyrin <=> Heme. Protoporphyrin + Fe2+ <=> Heme + 2 H+ (R00310, EC 4.98.1.1). Catalysed by protoporphyrin/coproporphyrin ferrochelatase: FeCH (132910681).

Reaction sequence 65 (genes listed for only part of it):
Step 1: Heparan sulfate <=> (GlcA)2 (GlcN)1 (GlcNAc)1 (LIdoA)1 (S)4. Heparan sulfate + H2O <=> Heparan sulfate + G13034 (R07811, EC 3.2.1.166). Catalysed by heparanase: 132912231.
Step 2: (GlcA)2 (GlcN)1 (GlcNAc)1 (LIdoA)1 (S)4 <=> (GlcA)2 (GlcN)1 (GlcNAc)1 (LIdoA)1 (S)3. G13034 + H2O <=> G13035 + Sulfate (R07812, EC 3.1.6.13). Catalysed by iduronate 2-sulfatase: Ids (132913404).
Step 3: (GlcA)2 (GlcN)1 (GlcNAc)1 (LIdoA)1 (S)3 <=> (GlcA)2 (GlcN)1 (GlcNAc)1 (S)3. Reaction R07813. No gene is listed for this step.
Step 4: (GlcA)2 (GlcN)1 (GlcNAc)1 (S)3 <=> (GlcA)2 (GlcN)1 (GlcNAc)1 (S)2. G13036 + H2O <=> G13037 + Sulfate (R07814, EC 3.10.1.1). Catalysed by N-sulfoglucosamine sulfohydrolase: Sgsh (132907426).
Step 5: (GlcA)2 (GlcN)1 (GlcNAc)1 (S)2 <=> (GlcA)2 (GlcNAc)2 (S)2. Acetyl-CoA + G13037 <=> CoA + G13038 (R07815, EC 2.3.1.78). Catalysed by heparan-alpha-glucosaminide N-acetyltransferase: 132915423, 132915468, 132915552.
Step 6: (GlcA)2 (GlcNAc)2 (S)2 <=> (GlcA)2 (GlcNAc)1 (S)2. G13038 + H2O <=> G13039 + N-Acetyl-D-glucosamine (R07816, EC 3.2.1.50). Catalysed by alpha-N-acetylglucosaminidase: Naglu (132913883).
Step 7: (GlcA)2 (GlcNAc)1 (S)2 <=> (GlcA)2 (GlcNAc)1 (S)1. Reaction R07817. No gene is listed for this step.
Step 8: (GlcA)2 (GlcNAc)1 (S)1 <=> (GlcA)1 (GlcNAc)1 (S)1. G13040 + H2O <=> G09660 + D-Glucuronate (R07818, EC 3.2.1.31). Catalysed by beta-glucuronidase: 132906386.
Step 9: (GlcA)1 (GlcNAc)1 (S)1 <=> (GlcA)1 (GlcNAc)1. G09660 + H2O <=> G02632 + Sulfate (R07819, EC 3.1.6.14). Catalysed by N-acetylglucosamine-6-sulfatase: 132908331.

Reaction sequence 66:
Step 1: L-Glutamine <=> Carbamoyl phosphate. 2 ATP + L-Glutamine + HCO3- + H2O <=> 2 ADP + Orthophosphate + L-Glutamate + Carbamoyl phosphate (R00575, EC 6.3.5.5). Catalysed by carbamoyl-phosphate synthase / aspartate carbamoyltransferase / dihydroorotase: rudimentary (132911482).
Step 2: Carbamoyl phosphate <=> N-Carbamoyl-L-aspartate. Carbamoyl phosphate + L-Aspartate <=> Orthophosphate + N-Carbamoyl-L-aspartate (R01397, EC 2.1.3.2). Catalysed by carbamoyl-phosphate synthase / aspartate carbamoyltransferase / dihydroorotase: rudimentary.
Step 3: N-Carbamoyl-L-aspartate <=> (S)-Dihydroorotate. (S)-Dihydroorotate + H2O <=> N-Carbamoyl-L-aspartate (R01993, EC 3.5.2.3). Catalysed by carbamoyl-phosphate synthase / aspartate carbamoyltransferase / dihydroorotase: rudimentary.
Step 4: (S)-Dihydroorotate <=> Orotate. (S)-Dihydroorotate + Quinone <=> Orotate + Hydroquinone (R01868, EC 1.3.5.2). Catalysed by dihydroorotate dehydrogenase: Dhod (132911581).
Step 5: Orotate + 5-Phospho-alpha-D-ribose 1-diphosphate <=> Orotidine 5'-phosphate. Orotidine 5'-phosphate + Diphosphate <=> Orotate + 5-Phospho-alpha-D-ribose 1-diphosphate (R01870, EC 2.4.2.10). Catalysed by uridine monophosphate synthetase: r-l (132913530).
Step 6: Orotidine 5'-phosphate <=> UMP. Orotidine 5'-phosphate <=> UMP + CO2 (R00965, EC 4.1.1.23). Catalysed by uridine monophosphate synthetase: r-l.

Reaction sequence 67 (genes listed for only part of it):
Step 1: (25S)-3alpha,7alpha,12alpha-Trihydroxy-5beta-cholestan-26-oyl-CoA <=> (24E)-3alpha,7alpha,12alpha-Trihydroxy-5beta-cholest-24-enoyl-CoA. Reaction R08735. No gene is listed for this step.
Step 2: (24E)-3alpha,7alpha,12alpha-Trihydroxy-5beta-cholest-24-enoyl-CoA <=> (24R,25R)-3alpha,7alpha,12alpha,24-Tetrahydroxy-5beta-cholestanoyl-CoA. (24R,25R)-3alpha,7alpha,12alpha,24-Tetrahydroxy-5beta-cholestanoyl-CoA <=> (24E)-3alpha,7alpha,12alpha-Trihydroxy-5beta-cholest-24-enoyl-CoA + H2O (R04813, EC 4.2.1.107). Catalysed by (3R)-3-hydroxyacyl-CoA dehydrogenase / 3a,7a,12a-trihydroxy-5b-cholest-24-enoyl-CoA hydratase / enoyl-CoA hydratase 2: Mfe2.
Step 3: (24R,25R)-3alpha,7alpha,12alpha,24-Tetrahydroxy-5beta-cholestanoyl-CoA <=> 3alpha,7alpha,12alpha-Trihydroxy-5beta-24-oxocholestanoyl-CoA. (24R,25R)-3alpha,7alpha,12alpha,24-Tetrahydroxy-5beta-cholestanoyl-CoA + NAD+ <=> 3alpha,7alpha,12alpha-Trihydroxy-5beta-24-oxocholestanoyl-CoA + NADH + H+ (R04812, EC 1.1.1.-). Catalysed by (3R)-3-hydroxyacyl-CoA dehydrogenase / 3a,7a,12a-trihydroxy-5b-cholest-24-enoyl-CoA hydratase / enoyl-CoA hydratase 2: Mfe2.
Step 4: 3alpha,7alpha,12alpha-Trihydroxy-5beta-24-oxocholestanoyl-CoA <=> Choloyl-CoA. Propanoyl-CoA + Choloyl-CoA <=> CoA + 3alpha,7alpha,12alpha-Trihydroxy-5beta-24-oxocholestanoyl-CoA (R03719, EC 2.3.1.176). Catalysed by sterol carrier protein 2: ScpX.
Step 5: New starting compound: (25S)-3alpha,7alpha-Dihydroxy-5beta-cholestanoyl-CoA <=> (24E)-3alpha,7alpha-Dihydroxy-5beta-cholest-24-enoyl-CoA. Reaction R08740. No gene is listed for this step.
Step 6: (24E)-3alpha,7alpha-Dihydroxy-5beta-cholest-24-enoyl-CoA <=> (24R,25R)-3alpha,7alpha,24-Trihydroxy-5beta-cholestanoyl-CoA. (24E)-3alpha,7alpha-Dihydroxy-5beta-cholest-24-enoyl-CoA + H2O <=> (24R,25R)-3alpha,7alpha,24-Trihydroxy-5beta-cholestanoyl-CoA (R04809, EC 4.2.1.107). Catalysed by (3R)-3-hydroxyacyl-CoA dehydrogenase / 3a,7a,12a-trihydroxy-5b-cholest-24-enoyl-CoA hydratase / enoyl-CoA hydratase 2: Mfe2.
Step 7: (24R,25R)-3alpha,7alpha,24-Trihydroxy-5beta-cholestanoyl-CoA <=> 3alpha,7alpha-Dihydroxy-5beta-24-oxocholestanoyl-CoA. (24R,25R)-3alpha,7alpha,24-Trihydroxy-5beta-cholestanoyl-CoA + NAD+ <=> 3alpha,7alpha-Dihydroxy-5beta-24-oxocholestanoyl-CoA + NADH + H+ (R04810, EC 1.1.1.-). Catalysed by (3R)-3-hydroxyacyl-CoA dehydrogenase / 3a,7a,12a-trihydroxy-5b-cholest-24-enoyl-CoA hydratase / enoyl-CoA hydratase 2: Mfe2.
Step 8: 3alpha,7alpha-Dihydroxy-5beta-24-oxocholestanoyl-CoA <=> Chenodeoxycholoyl-CoA. Propanoyl-CoA + Chenodeoxycholoyl-CoA <=> CoA + 3alpha,7alpha-Dihydroxy-5beta-24-oxocholestanoyl-CoA (R04811, EC 2.3.1.176). Catalysed by sterol carrier protein 2: ScpX.

Reaction sequence 68 (genes listed for only part of it):
Step 1: (GlcNAc)3 (Man)5 (Asn)1 <=> (GlcNAc)3 (Man)3 (Asn)1. G00013 + 2 H2O <=> G00014 + 2 alpha-D-Mannose (R05984, EC 3.2.1.114). Catalysed by alpha-mannosidase II: alpha-Man-IIa (132912694).
Step 2: (GlcNAc)3 (Man)3 (Asn)1 <=> (GlcNAc)4 (Man)3 (Asn)1. UDP-N-acetyl-D-glucosamine + G00014 <=> UDP + G00015 (R05985, EC 2.4.1.143). Catalysed by alpha-1,6-mannosyl-glycoprotein beta-1,2-N-acetylglucosaminyltransferase: Mgat2 (132911796).
Step 3: (GlcNAc)4 (Man)3 (Asn)1 <=> (GlcNAc)5 (Man)3 (Asn)1. UDP-N-acetyl-D-glucosamine + G00015 <=> UDP + G00019 (R05986, EC 2.4.1.144). Catalysed by beta-1,4-mannosyl-glycoprotein beta-1,4-N-acetylglucosaminyltransferase: Mgat3 (132909064).
Step 4: From the product of step 2: (GlcNAc)4 (Man)3 (Asn)1 <=> (GlcNAc)5 (Man)3 (Asn)1. UDP-N-acetyl-D-glucosamine + G00015 <=> UDP + G00020 (R05987, EC 2.4.1.145). Catalysed by alpha-1,3-mannosylglycoprotein beta-1,4-N-acetylglucosaminyltransferase A/B: Mgat4a (132916189).
Step 5: (GlcNAc)5 (Man)3 (Asn)1 <=> (GlcNAc)6 (Man)3 (Asn)1. Reaction R05991. No gene is listed for this step.
Step 6: (GlcNAc)6 (Man)3 (Asn)1 <=> (GlcNAc)7 (Man)3 (Asn)1. Reaction R05992. No gene is listed for this step.
Step 7: From the product of step 2: (GlcNAc)4 (Man)3 (Asn)1 <=> Core fucose. GDP-L-fucose + G00015 <=> GDP + Core fucose (R05988, EC 2.4.1.68). Catalysed by glycoprotein 6-alpha-L-fucosyltransferase: FucT6 (132908769).
Step 8: Core fucose <=> (Gal)2 (GlcNAc)4 (LFuc)1 (Man)3 (Asn)1. Reaction R05989. No gene is listed for this step.
Step 9: (Gal)2 (GlcNAc)4 (LFuc)1 (Man)3 (Asn)1 <=> DS 3. Reaction R05990. No gene is listed for this step.

Reaction sequence 69 (genes listed for only part of it):
Step 1: L-Glutamyl-tRNA(Glu) <=> (S)-4-Amino-5-oxopentanoate. Reaction R04109. No gene is listed for this step.
Step 2: (S)-4-Amino-5-oxopentanoate <=> 5-Aminolevulinate. Reaction R02272. No gene is listed for this step.
Step 3: 5-Aminolevulinate <=> Porphobilinogen. Reaction R00036. No gene is listed for this step.
Step 4: Porphobilinogen <=> Hydroxymethylbilane. Reaction R00084 (l(3)02640), as in step 5 of reaction sequence 64.
Step 5: Hydroxymethylbilane <=> Uroporphyrinogen III. Reaction R03165 (Uros1), as in step 6 of reaction sequence 64.
Step 6: Uroporphyrinogen III <=> Coproporphyrinogen III. Reaction R03197 (Urod), as in step 7 of reaction sequence 64.
Step 7: Coproporphyrinogen III <=> Coproporphyrin III. Coproporphyrinogen III + 3 Oxygen <=> Coproporphyrin III + 3 Hydrogen peroxide (R04178, EC 1.3.3.15). Catalysed by protoporphyrinogen/coproporphyrinogen III oxidase: Ppox.
Step 8: Coproporphyrin III <=> Fe-coproporphyrin III. Fe-coproporphyrin III + 2 H+ <=> Coproporphyrin III + Fe2+ (R11329, EC 4.99.1.9). Catalysed by protoporphyrin/coproporphyrin ferrochelatase: FeCH.
Step 9: Fe-coproporphyrin III <=> Heme. Reaction R11522. No gene is listed for this step.

Reaction sequence 70:
Step 1: 1D-myo-Inositol 1,3,4,5-tetrakisphosphate <=> 1D-myo-Inositol 1,3,4-trisphosphate. 1D-myo-Inositol 1,3,4,5-tetrakisphosphate + H2O <=> 1D-myo-Inositol 1,3,4-trisphosphate + Orthophosphate (R03430, EC 3.1.3.56). Catalysed by inositol polyphosphate 5-phosphatase INPP5J/K: 132905195.
Step 2: 1D-myo-Inositol 1,3,4-trisphosphate <=> D-myo-Inositol 3,4-bisphosphate. 1D-myo-Inositol 1,3,4-trisphosphate + H2O <=> D-myo-Inositol 3,4-bisphosphate + Orthophosphate (R03427, EC 3.1.3.57). Catalysed by inositol polyphosphate 1-phosphatase: Ipp (132906627).
Step 3: D-myo-Inositol 3,4-bisphosphate <=> 1D-myo-Inositol 3-phosphate. D-myo-Inositol 3,4-bisphosphate + H2O <=> 1D-myo-Inositol 3-phosphate + Orthophosphate (R04372, EC 3.1.3.66). Catalysed by inositol polyphosphate-4-phosphatase: 132916651.
Step 4: 1D-myo-Inositol 3-phosphate <=> myo-Inositol. 1D-myo-Inositol 3-phosphate + H2O <=> myo-Inositol + Orthophosphate (R01187, EC 3.1.3.25). Catalysed by myo-inositol-1(or 4)-monophosphatase: 132904740, 132906016, 132906017, 132914229.

Reaction sequence 71 (genes listed for only part of it):
Step 1: Keratan sulfate <=> (Gal)2 (GlcNAc)2 (S)3. Reaction R07805. No gene is listed for this step.
Step 2: (Gal)2 (GlcNAc)2 (S)3 <=> (Gal)2 (GlcNAc)2 (S)2. Reaction R07806. No gene is listed for this step.
Step 3: (Gal)2 (GlcNAc)2 (S)2 <=> (Gal)1 (GlcNAc)2 (S)2. G01977 + H2O <=> G13073 + D-Galactose (R07807, EC 3.2.1.23). Catalysed by beta-galactosidase: 132916104.
Step 4: (Gal)1 (GlcNAc)2 (S)2 <=> (Gal)1 (GlcNAc)2 (S)1. G13073 + H2O <=> G13074 + Sulfate (R07808, EC 3.1.6.14). Catalysed by N-acetylglucosamine-6-sulfatase: 132908331.
Step 5: (Gal)1 (GlcNAc)2 (S)1 <=> (Gal)1 (GlcNAc)1 (S)1. G13074 + H2O <=> G01391 + N-Acetyl-D-glucosamine (R07809, EC 3.2.1.52). Catalysed by hexosaminidase: Hexo1 (132905834), 132906487.
Alternative to steps 4-5: (Gal)1 (GlcNAc)2 (S)2 <=> (Gal)1 (GlcNAc)1 (S)1. G13073 + H2O <=> G01391 + N-Acetyl-D-glucosamine 6-sulfate (R07810, EC 3.2.1.52). Catalysed by hexosaminidase: Hexo1, 132906487.

Reaction sequence 72 (genes listed for only part of it):
Step 1: Ammonia <=> L-Glutamine. ATP + L-Glutamate + Ammonia <=> ADP + Orthophosphate + L-Glutamine (R00253, EC 6.3.1.2). Catalysed by glutamine synthetase: Gs2 (132906512).
Step 2: L-Glutamine <=> Carbamoyl phosphate. Reaction R00575 (rudimentary), as in step 1 of reaction sequence 66.
Step 3: Carbamoyl phosphate <=> L-Citrulline. Reaction R01398. No gene is listed for this step.
Step 4: L-Citrulline <=> N-(L-Arginino)succinate. ATP + L-Citrulline + L-Aspartate <=> AMP + Diphosphate + N-(L-Arginino)succinate (R01954, EC 6.3.4.5). Catalysed by argininosuccinate synthase: Ass (132905052).
Step 5: N-(L-Arginino)succinate <=> L-Arginine. N-(L-Arginino)succinate <=> Fumarate + L-Arginine (R01086, EC 4.3.2.1). Catalysed by argininosuccinate lyase: Argl (132904680).
Step 6: L-Arginine <=> CO2 + Ammonia. Reaction R13308. No gene is listed for this step.

Reaction sequence 73 (genes listed for only part of it):
Step 1: L-Tyrosine <=> 3,4-Dihydroxy-L-phenylalanine. Tetrahydrobiopterin + L-Tyrosine + Oxygen <=> 3,4-Dihydroxy-L-phenylalanine + Dihydrobiopterin + H2O (R01815, EC 1.14.16.2). Catalysed by tyrosine 3-monooxygenase: ple (132904520).
Step 2: 3,4-Dihydroxy-L-phenylalanine <=> Dopamine. 3,4-Dihydroxy-L-phenylalanine <=> Dopamine + CO2 (R02080, EC 4.1.1.28). Catalysed by aromatic-L-amino-acid/L-tryptophan decarboxylase: 132916077, Ddc (132916078).
Step 3: Dopamine <=> L-Noradrenaline. Dopamine + 2 Ascorbate + Oxygen <=> L-Noradrenaline + 2 Monodehydroascorbate + H2O (R02535, EC 1.14.17.1). Catalysed by dopamine beta-monooxygenase: Tbh (132905448).
Step 4: L-Noradrenaline <=> L-Adrenaline. Reaction R02533. No gene is listed for this step.

Reaction sequence 74 (genes listed for only part of it):
Step 1: Dermatan sulfate <=> (GalNAc)2 (GlcA)1 (LIdoA)1 (S)3. Reaction R07820. No gene is listed for this step.
Step 2: (GalNAc)2 (GlcA)1 (LIdoA)1 (S)3 <=> (GalNAc)2 (GlcA)1 (LIdoA)1 (S)2. G13041 + H2O <=> G13042 + Sulfate (R07821, EC 3.1.6.13). Catalysed by iduronate 2-sulfatase: Ids.
Step 3: (GalNAc)2 (GlcA)1 (LIdoA)1 (S)2 <=> (GalNAc)2 (GlcA)1 (S)2. Reaction R07822. No gene is listed for this step.
Step 4: (GalNAc)2 (GlcA)1 (S)2 <=> (GalNAc)2 (GlcA)1 (S)1. G12336 + H2O <=> G13043 + Sulfate (R07823, EC 3.1.6.12). Catalysed by arylsulfatase B: 132907528, 132907690, 132915285, 132915286.
Step 5: (GalNAc)2 (GlcA)1 (S)1 <=> DWA-2. G13043 + H2O <=> DWA-2 + N-Acetylgalactosamine (R07824, EC 3.2.1.35). Catalysed by hyaluronoglucosaminidase: 132913725.

Reaction sequence 75 (genes listed for only part of it):
Step 1: D-Glucose 1-phosphate <=> UDP-glucose. Reaction R00289 (UGP), as in step 3 of reaction sequence 48.
Step 2: UDP-glucose <=> Amylose. UDP-glucose + Amylose <=> UDP + Amylose (R00292, EC 2.4.1.11). Catalysed by glycogen synthase: GlyS (132907075).
Step 3: From the substrate of step 1: D-Glucose 1-phosphate <=> ADP-glucose. Reaction R00948. No gene is listed for this step.
Step 4: ADP-glucose <=> Amylose. Reaction R02421. No gene is listed for this step.
Step 5: Amylose <=> Starch (R02110, EC 2.4.1.18). Catalysed by 1,4-alpha-glucan branching enzyme: AGBE (132908986).

Reaction sequence 76 (genes listed for only part of it):
Step 1: Octanoyl-[acp] <=> [Lipoyl-carrier protein E2]-N6-octanoyl-L-lysine. Octanoyl-[acp] + Lipoyl-carrier protein E2 <=> [Lipoyl-carrier protein E2]-N6-octanoyl-L-lysine + Acyl-carrier protein (R12427, EC 2.3.1.181). Catalysed by lipoyltransferase 1: Lipt1 (132905701).
Step 2: [Lipoyl-carrier protein E2]-N6-octanoyl-L-lysine <=> Enzyme N6-(dihydrolipoyl)lysine. [Lipoyl-carrier protein E2]-N6-octanoyl-L-lysine + [Fe-S] cluster scaffold protein carrying a [4Fe-4S]2+ cluster + 2 S-Adenosyl-L-methionine + 2 Reduced [2Fe-2S] ferredoxin + 8 H+ <=> Enzyme N6-(dihydrolipoyl)lysine + [Fe-S] cluster scaffold protein + 2 Hydrogen sulfide + 4 Fe2+ + 2 L-Methionine + 2 5'-Deoxyadenosine + 2 Oxidized [2Fe-2S] ferredoxin (R12423, EC 2.8.1.8). Catalysed by lipoyl synthase: Las (132910836).
Step 3: From the substrate of step 1: Octanoyl-[acp] <=> [Glycine cleavage system H]-N6-octanoyl-L-lysine. Reaction R12428. No gene is listed for this step.

This pathway is Metabolic pathways - Bombus pascuorum (common carder bee).
KEGG pathway bpas01100
